L-proline biosynthesis I in an organism that the file does not name
Subsystem of halo_metacycmodel_80 (Halo-GEM), a genome-scale metabolic model of an organism that the file does not name. It holds 3 reactions and 3 genes.

1. glutamate 5-kinase;gamma-glutamyl kinase (GLUTKIN-RXN), EC 2.7.2.11
   ATP + L-glutamate => ADP + gamma-L-glutamyl 5-phosphate  (system)
   Genes: g2233

2. glutamate-5-semialdehyde dehydrogenase;gamma-glutamyl phosphate reductase (GLUTSEMIALDEHYDROG-RXN), EC 1.2.1.41
   gamma-L-glutamyl 5-phosphate + NADPH + H+ => L-glutamate-5-semialdehyde + NADP+ + phosphate  (system)
   Genes: g3557

3. pyrroline-5-carboxylate reductase;PCA reductase (PYRROLINECARBREDUCT-RXN), EC 1.5.1.2
   (S)-1-pyrroline-5-carboxylate + NADH-P-OR-NOP + 2 H+ => NAD(P)+ + L-proline  (system)
   Genes: g2318

Genes: g3557, g2233, g2318